One subsystem of Bacteria_sp_5 (MetabioinfomicsLab/Sanguineti_2025_code), a genome-scale metabolic model of an organism or community that the file does not name: 14 reactions and 11 genes.

1. pyruvate:NAD+ 2-oxidoreductase (CoA-acetylating), EC 1.2.4.1
   Pyruvate + NAD + CoA -> CO2 + NADH + Acetyl-CoA  (cytosol)
   Genes: mca_mca_bin_89263_contig_126434_1730_777
   KEGG R00209; MetaNetX MNXR102425

2. (S)-malate:NAD+ oxidoreductase, EC 1.1.1.37
   NAD + L-Malate <-> H+ + NADH + Oxaloacetate  (cytosol)
   Genes: mca_mca_bin_89263_contig_106570_1203_2141 or mca_mca_bin_89263_contig_47226_963_1
   KEGG R00342; MetaNetX MNXR101439

3. (S)-malate hydro-lyase (fumarate-forming), EC 4.2.1.2
   L-Malate <-> H2O + Fumarate  (cytosol)
   Genes: mca_mca_bin_89263_contig_146829_1779_394
   KEGG R01082; MetaNetX MNXR99705

4. glycine synthase, EC 2.1.2.10
   NAD + Glycine + Tetrahydrofolate -> CO2 + NH3 + NADH + 5-10-Methylenetetrahydrofolate  (cytosol)
   Genes: mca_mca_bin_89263_contig_136031_1851_2888
   KEGG R01221; MetaNetX MNXR100330

5. citrate hydroxymutase, EC 4.2.1.3, 4.2.1.4
   Citrate <-> Isocitrate  (cytosol)
   KEGG R01324; MetaNetX MNXR95384

6. Isocitrate:NAD+ oxidoreductase (decarboxylating), EC 1.1.1.286, 1.1.1.41
   NAD + Isocitrate -> CO2 + NADH + 2-Oxoglutarate  (cytosol)
   Genes: (mca_mca_bin_89263_contig_106570_1_927 or mca_mca_bin_89263_contig_47226_963_64) and mca_mca_bin_89263_contig_74172_82_933
   KEGG R00709; MetaNetX MNXR100782

7. 2-oxoglutarate synthase, EC 1.2.7.3, 1.2.7.9
   H+ + CO2 + 2 Reducedferredoxin + Succinyl-CoA <-> CoA + 2-Oxoglutarate + 2 Oxidizedferredoxin  (cytosol)
   Genes: (mca_mca_bin_89263_contig_138312_1075_2877 or mca_mca_bin_89263_contig_138312_1069_2892) and mca_mca_bin_89263_contig_138312_2950_3948

8. isocitrate hydro-lyase (cis-aconitate-forming), EC 4.2.1.3, 4.2.1.4
   Isocitrate <-> H2O + cis-Aconitate  (cytosol)
   KEGG R01900; MetaNetX MNXR95387

9. citrate hydro-lyase (cis-aconitate-forming), EC 4.2.1.3, 4.2.1.4
   Citrate <-> H2O + cis-Aconitate  (cytosol)
   KEGG R01325; MetaNetX MNXR95386

10. isocitrate hydro-lyase (cis-aconitate-forming), EC 4.2.1.3, 4.2.1.4
   D-threo-Isocitric acid <-> H2O + cis-Aconitate  (cytosol)

11. isocitrate hydro-lyase (cis-aconitate-forming), EC 4.2.1.3, 4.2.1.4
   D-erythro-Isocitric acid <-> H2O + cis-Aconitate  (cytosol)

12. citrate hydroxymutase, EC 4.2.1.3, 4.2.1.4
   Citrate <-> D-threo-Isocitric acid  (cytosol)

13. isocitrate dehydrogenase (NAD+), EC 1.1.1.286, 1.1.1.41
   NAD + D-threo-Isocitric acid -> CO2 + NADH + 2-Oxoglutarate  (cytosol)
   Genes: (mca_mca_bin_89263_contig_106570_1_927 or mca_mca_bin_89263_contig_47226_963_64) and mca_mca_bin_89263_contig_74172_82_933

14. citrate hydroxymutase, EC 4.2.1.3, 4.2.1.4
   Citrate <-> D-erythro-Isocitric acid  (cytosol)

Genes: mca_mca_bin_89263_contig_126434_1730_777, mca_mca_bin_89263_contig_106570_1203_2141, mca_mca_bin_89263_contig_47226_963_1, mca_mca_bin_89263_contig_106570_1_927, mca_mca_bin_89263_contig_47226_963_64, mca_mca_bin_89263_contig_74172_82_933, mca_mca_bin_89263_contig_146829_1779_394, mca_mca_bin_89263_contig_136031_1851_2888, mca_mca_bin_89263_contig_138312_1075_2877, mca_mca_bin_89263_contig_138312_1069_2892, mca_mca_bin_89263_contig_138312_2950_3948

Subsystem: seed.pwy82